glycerophospholipid metabolism in an organism or community that the file does not name
Subsystem of Model Exported from COBRA Toolbox (emilpaulitz/PCM), a genome-scale metabolic model of an organism or community that the file does not name. It holds 4 reactions.

1. phospholipase D, EC 3.1.4.4
   H2O, water [cytosol] + [GP0101] PC(16:0/18:2(9Z,12Z)) [outerChloroplastEnvelopeMembrane] + 0.44804 prot_standard [chloroplast] → H+, proton [cytosol] + Choline [cytosol] + [GP1001] PA(16:0/18:2(9Z,12Z)), eukaryotic [outerChloroplastEnvelopeMembrane]

2. phospholipase D, EC 3.1.4.4
   H2O, water [cytosol] + [GP0101] PC(18:2(9Z,12Z)/18:2(9Z,12Z)) [outerChloroplastEnvelopeMembrane] + 0.44804 prot_standard [chloroplast] → H+, proton [cytosol] + Choline [cytosol] + [GP1001] PA(18:2(9Z,12Z)/18:2(9Z,12Z)) [outerChloroplastEnvelopeMembrane]

3. sn-Glycerol-3-phosphate:NAD+ 2-oxidoreductase, EC 1.1.1.8
   NADH + H+, proton + glycerone phosphate + 0.44804 prot_standard → sn-Glycerol 3-phosphate + NAD+  (chloroplast)

4. sn-glycerol-3-phosphate:NADP+ 2-oxidoreductase, EC 1.1.1.94
   NADP+ + sn-Glycerol 3-phosphate + 0.44804 prot_standard → NADPH + H+, proton + glycerone phosphate  (chloroplast)
   Note: Evidence and GPR from Uniprot or BRENDA